One subsystem of Lactobacillus mixtipabuli strain IWT30 (Tjmoutinho/Lactobacillus), a genome-scale metabolic model of Secundilactobacillus mixtipabuli: 18 reactions and 25 genes.
The model file names no subsystems; reactions are grouped by the subsystem or pathway that their identifiers have in BiGG, VMH, KEGG or MetaCyc, so a group may be only a fragment of its pathway.

reaction | equation | compartment | EC | gene rule | PMID
ATP:L-aspartate 4-phosphotransferase | ATP + L-Aspartate <=> ADP + 4-Phospho-L-aspartate | cytosol | 2.7.2.4 | (1435342_._4_._peg_._2132 or 1435342_._4_._peg_._955) or 1435342_._4_._peg_._777 | -
L-Aspartate-4-semialdehyde:NADP+ oxidoreductase (phosphorylating) | NADPH + H+ + 4-Phospho-L-aspartate => NADP + Phosphate + L-Aspartate4-semialdehyde | cytosol | 1.2.1.11 | 1435342_._4_._peg_._948 or 1435342_._4_._peg_._948 | -
L-Homoserine:NAD+ oxidoreductase | NAD + L-Homoserine <=> NADH + H+ + L-Aspartate4-semialdehyde | cytosol | 1.1.1.3 | 1435342_._4_._peg_._1988 or 1435342_._4_._peg_._1988 | -
L-Homoserine:NADP+ oxidoreductase | NADP + L-Homoserine <=> NADPH + H+ + L-Aspartate4-semialdehyde | cytosol | 1.1.1.3 | 1435342_._4_._peg_._1988 or 1435342_._4_._peg_._1988 | -
ATP:(R)-glycerate 3-phosphotransferase | ATP + Glycerate <=> ADP + H+ + 3-Phosphoglycerate | cytosol | 2.7.1.31 | 1435342_._4_._peg_._743 or 1435342_._4_._peg_._9 | -
3-Phospho-D-glycerate:NAD+ 2-oxidoreductase | NAD + 3-Phosphoglycerate <=> NADH + H+ + 3-Phosphonooxypyruvate | cytosol | 1.1.1.95 | 1435342_._4_._peg_._924 or 1435342_._4_._peg_._968 or 1435342_._4_._peg_._986 | -
3-Phosphoserine:2-oxoglutarate aminotransferase | 2-Oxoglutarate + phosphoserine <=> L-Glutamate + 3-Phosphonooxypyruvate | cytosol | 2.6.1.52 | 1435342_._4_._peg_._967 | -
D-Glycerate:NADP+ 2-oxidoreductase | NADP + Glycerate <=> NADPH + H+ + Hydroxypyruvate | cytosol | 1.1.1.79, 1.1.1.81 | 1435342_._4_._peg_._188 or 1435342_._4_._peg_._188 | -
D-Glycerate:NAD+ 2-oxidoreductase | NAD + Glycerate <=> NADH + H+ + Hydroxypyruvate | cytosol | 1.1.1.26, 1.1.1.29, 1.1.1.81 | 1435342_._4_._peg_._188 or 1435342_._4_._peg_._188 or 1435342_._4_._peg_._188 | -
ATP:L-homoserine O-phosphotransferase | ATP + L-Homoserine <=> ADP + H+ + O-Phospho-L-homoserine | cytosol | 2.7.1.39 | 1435342_._4_._peg_._1828 | -
O-phospho-L-homoserine phosphate-lyase (adding water;L-threonine-forming) | H2O + O-Phospho-L-homoserine => Phosphate + L-Threonine | cytosol | 4.2.3.1, 4.2.99.2 | 1435342_._4_._peg_._273 | -
L-threonine acetaldehyde-lyase (glycine-forming) | L-Threonine <=> Glycine + Acetaldehyde | cytosol | 4.1.2.5 | 1435342_._4_._peg_._1941 | -
5,10-Methylenetetrahydrofolate:glycine hydroxymethyltransferase | H2O + Glycine + 5-10-Methylenetetrahydrofolate <=> L-Serine + Tetrahydrofolate | cytosol | 2.1.2.1 | 1435342_._4_._peg_._2326 | -
L-serine hydro-lyase [adding 1-C-(indol-3-yl)glycerol 3-phosphate; L-tryptophan and glyceraldehyde-3-phosphate-forming] | L-Serine + Indoleglycerol phosphate => H2O + L-Tryptophan + Glyceraldehyde3-phosphate | cytosol | 4.2.1.20 | 1435342_._4_._peg_._1862 and 1435342_._4_._peg_._1863 | -
S-aminomethyldihydrolipoylprotein:(6S)-tetrahydrofolate aminomethyltransferase (ammonia-forming) | Tetrahydrofolate + S-Aminomethyldihydrolipoylprotein => NH3 + 5-10-Methylenetetrahydrofolate + Dihydrolipolprotein | cytosol | 2.1.2.10 | 1435342_._4_._peg_._544 | -
L-Arginine:glycine amidinotransferase | Glycine + L-Arginine <=> Ornithine + Glycocyamine | cytosol | 2.1.4.1 | 1435342_._4_._peg_._744 | -
rxn12191 | NADP + Choline <=> NADPH + H+ + Betaine aldehyde | cytosol | 1.1.1.-, 1.1.1.1 | 1435342_._4_._peg_._1284 or 1435342_._4_._peg_._1413 or 1435342_._4_._peg_._1572 or 1435342_._4_._peg_._1904 or 1435342_._4_._peg_._322 | -
choline dehydrogenase | NAD + Choline <=> NADH + H+ + Betaine aldehyde | cytosol | 1.1.1.1 | 1435342_._4_._peg_._1284 or 1435342_._4_._peg_._1413 or 1435342_._4_._peg_._1572 or 1435342_._4_._peg_._1904 or 1435342_._4_._peg_._322 | -

Genes: 1435342_._4_._peg_._2132, 1435342_._4_._peg_._955, 1435342_._4_._peg_._777, 1435342_._4_._peg_._743, 1435342_._4_._peg_._9, 1435342_._4_._peg_._2326, 1435342_._4_._peg_._1988, 1435342_._4_._peg_._948, 1435342_._4_._peg_._188, 1435342_._4_._peg_._1828, 1435342_._4_._peg_._744, 1435342_._4_._peg_._1284, 1435342_._4_._peg_._1413, 1435342_._4_._peg_._1572, 1435342_._4_._peg_._1904, 1435342_._4_._peg_._322, 1435342_._4_._peg_._273, 1435342_._4_._peg_._924, 1435342_._4_._peg_._968, 1435342_._4_._peg_._986, 1435342_._4_._peg_._544, 1435342_._4_._peg_._1941, 1435342_._4_._peg_._1862, 1435342_._4_._peg_._1863, 1435342_._4_._peg_._967

Subsystem: Glycine, serine and threonine metabolism